De Novo Triacylglycerol Biosynthesis TG(18:3(9Z,12Z,15Z)/24:1(15Z)/22:6(4Z,7Z,10Z,13Z,16Z,19Z)) (PW175872)

Organism: Rattus norvegicus
Category: Metabolic
Propagated by homology from PW026580

Description:
A triglyceride (TG, triacylglycerol, TAG, or triacylglyceride) is an ester derived from glycerol and three fatty acids. Triglycerides are the main constituents of body fat in humans and other animals, as well as vegetable fat. They are also present in the blood to enable the bidirectional transference of adipose fat and blood glucose from the liver, and are a major component of human skin oils. (Wikipedia) De novo biosynthesis of triglycerides is also known as the phosphatidic acid pathway, and it is mainly associated with the liver and adipose tissue. All membrane-localized enzymes are coloured dark green in the image. First, dihydroxyacetone phosphate (or glycerone phosphate) from glycolysis is used by the cytosolic enzyme glycerol-3-phosphate dehydrogenase [NAD(+)] to synthesize sn-glycerol 3-phosphate. Second, the mitochondrial outer membrane enzyme glycerol-3-phosphate acyltransferase esterifies an acyl-group to the sn-1 position of sn-glycerol 3-phosphate to form 1-acyl-sn-glycerol 3-phosphate (lysophosphatidic acid or LPA). The next three steps are localized to the endoplasmic reticulum membrane. The enzyme 1-acyl-sn-glycerol-3-phosphate acyltransferase converts LPA into phosphatidic acid (1,2-diacyl-sn-glycerol 3-phosphate) by esterifying an acyl-group to the sn-2 position of the glycerol backbone. Next, magnesium-dependent phosphatidate phosphatase catalyzes the conversion of phosphatidic acid into diacylglycerol. Last, the enzyme diacylglycerol O-acyltransferase synthesizes triacylglycerol from diacylglycerol and a fatty acyl-CoA.

Reactions among these elements:
1. Dihydroxyacetone phosphate + NADH => Glycerol 3-phosphate + NAD; catalyst: Glycerol-3-phosphate dehydrogenase [NAD(+)], cytoplasmic
2. α-Linolenoyl-CoA + Glycerol 3-phosphate => Coenzyme A + LysoPA(18:3(9Z,12Z,15Z)/0:0); catalyst: Glycerol-3-phosphate acyltransferase (Gpat2)
3. LysoPA(18:3(9Z,12Z,15Z)/0:0) + Nervonoyl-CoA => Coenzyme A + PA(18:3(9Z,12Z,15Z)/24:1(15Z)); catalyst: 1-Acyl-sn-glycerol-3-phosphate acyltransferase
4. PA(18:3(9Z,12Z,15Z)/24:1(15Z)) + Water => DG(18:3(9Z,12Z,15Z)/24:1(15Z)/0:0) + Phosphate; catalyst: Phosphatidate phosphatase
5. DG(18:3(9Z,12Z,15Z)/24:1(15Z)/0:0) + Docosahexaenoyl-CoA => TG(18:3(9Z,12Z,15Z)/24:1(15Z)/22:6(4Z,7Z,10Z,13Z,16Z,19Z)) + Coenzyme A; catalyst: Diacylglycerol O-acyltransferase

Proteins:
Glycerol-3-phosphate dehydrogenase [NAD(+)], cytoplasmic (Gpd1, Q5I0F4)

Metabolites:
Coenzyme A; DG(18:3(9Z,12Z,15Z)/24:1(15Z)/0:0); Dihydroxyacetone phosphate; Docosahexaenoyl-CoA; Glycerol 3-phosphate; Hydrogen Ion; LysoPA(18:3(9Z,12Z,15Z)/0:0); NAD; NADH; Nervonoyl-CoA; PA(18:3(9Z,12Z,15Z)/24:1(15Z)); Phosphate; TG(18:3(9Z,12Z,15Z)/24:1(15Z)/22:6(4Z,7Z,10Z,13Z,16Z,19Z)); Water; α-Linolenoyl-CoA